Path2Models BMID000000142238: Aminoacyl-tRNA biosynthesis
Organism: Chlamydia psittaci 08DC60
22 reactions and 23 genes.
The model assigns no subsystems; reactions are grouped by the KEGG pathway of their KEGG reaction, so a group may be only a fragment of its pathway. Arrows are two-way because the pipeline did not curate directions.

1. 10-Formyltetrahydrofolate:L-methionyl-tRNA N-formyltransferase, EC 2.1.2.9
   (6S)-5,6,7,8-tetrahydrofolate + N-formylmethionyl-tRNA(fMet) ⇌ 10-formyltetrahydrofolate(2-) + Met-tRNA(Met)  (intracellular)
   Genes: CPS0D_0103
   KEGG R03940

2. L-Methionine:tRNAMet ligase (AMP-forming), EC 6.1.1.10
   H(+) + diphosphate(3-) + AMP + Met-tRNA(Met) ⇌ ATP + L-methionine zwitterion + tRNA(Met)  (intracellular)
   Genes: CPS0D_0707
   KEGG R03659

3. L-Cysteine:tRNA(Cys) ligase (AMP-forming), EC 6.1.1.16
   H(+) + ATP + L-cysteine zwitterion + tRNA(Cys) ⇌ diphosphate(3-) + AMP + L-cysteinyl-tRNA(Cys)  (intracellular)
   Genes: CPS0D_0904
   KEGG R03650

4. L-glutamate:tRNA(Glu) ligase (AMP-forming), EC 6.1.1.17, 6.1.1.24
   ATP + L-glutamate + tRNA(Glu) ⇌ diphosphate(3-) + AMP + L-glutamyl-tRNA(Glu)  (intracellular)
   Genes: CPS0D_0207
   KEGG R05578

5. Glu-tRNA(Gln):L-glutamine amido-ligase(ADP-forming), EC 6.3.5.7
   H2O + ATP + L-glutamine zwitterion + L-glutamyl-tRNA(Glu) ⇌ 2 H(+) + ADP + L-glutamate + Gln-tRNA(Gln) + phosphate  (intracellular)
   Genes: CPS0D_0327 or CPS0D_0328 or CPS0D_0329
   KEGG R03905

6. Asp-tRNA(Asn):L-glutamine amido-ligase (ADP-forming), EC 6.3.5.6
   H2O + ATP + L-glutamine zwitterion + L-aspartyl-tRNA(Asn) ⇌ 2 H(+) + ADP + L-glutamate + Asn-tRNA(Asn) + phosphate  (intracellular)
   Genes: CPS0D_0327 or CPS0D_0328 or CPS0D_0329
   KEGG R04212

7. L-Isoleucine:tRNA(Ile) ligase (AMP-forming), EC 6.1.1.5
   H(+) + diphosphate(3-) + AMP + L-isoleucyl-tRNA(Ile) ⇌ L-isoleucine zwitterion + ATP + tRNA(Ile)  (intracellular)
   Genes: CPS0D_0720
   KEGG R03656

8. L-Histidine:tRNA(His) ligase (AMP-forming), EC 6.1.1.21
   H(+) + diphosphate(3-) + AMP + L-histidyl-tRNA(His) ⇌ L-histidine zwitterion + ATP + tRNA(His)  (intracellular)
   Genes: CPS0D_0088
   KEGG R03655

9. L-Phenylalanine:tRNA(Ala) ligase (AMP-forming), EC 6.1.1.20
   H(+) + diphosphate(3-) + AMP + L-phenylalanyl-tRNA(Phe) ⇌ ATP + tRNA(Phe) + L-phenylalanine  (intracellular)
   Genes: CPS0D_0167 or CPS0D_0833
   KEGG R03660

10. L-Arginine:tRNA(Arg) ligase (AMP-forming), EC 6.1.1.19
   2 H(+) + diphosphate(3-) + AMP + Arg-tRNA(Arg) ⇌ ATP + L-argininium(1+) + tRNA(Arg)  (intracellular)
   Genes: CPS0D_0194
   KEGG R03646

11. glycine:tRNA(Gly) ligase (AMP-forming), EC 6.1.1.14
   H(+) + diphosphate(3-) + AMP + glycyl-tRNA(Gly) ⇌ glycine + ATP + tRNA(Gly)  (intracellular)
   Genes: CPS0D_0891
   KEGG R03654

12. L-Aspartate:tRNA(Asp) ligase (AMP-forming), EC 6.1.1.12, 6.1.1.23
   ATP + L-aspartate(1-) + tRNA(Asp) ⇌ diphosphate(3-) + AMP + L-aspartyl-tRNA(Asn)  (intracellular)
   Genes: CPS0D_0089
   KEGG R05577

13. L-Serine:tRNA(Ser) ligase (AMP-forming), EC 6.1.1.11
   H(+) + diphosphate(3-) + AMP + L-seryl-tRNA(Ser) ⇌ ATP + L-serine + tRNA(Ser)  (intracellular)
   Genes: CPS0D_0968
   KEGG R03662

14. L-serine:tRNASec ligase (AMP-forming), EC 6.1.1.11
   H(+) + ATP + L-serine + tRNA(Sec) ⇌ diphosphate(3-) + AMP + L-seryl-tRNA(Sec)  (intracellular)
   Genes: CPS0D_0968
   KEGG R08218

15. L-Valine:tRNAVal ligase (AMP-forming), EC 6.1.1.9
   H(+) + diphosphate(3-) + AMP + L-valyl-tRNA(Val) ⇌ L-valine zwitterion + ATP + tRNA(Val)  (intracellular)
   Genes: CPS0D_0735
   KEGG R03665

16. L-Alanine:tRNA(Ala) ligase (AMP-forming), EC 6.1.1.7
   H(+) + diphosphate(3-) + AMP + Ala-tRNA(Ala) ⇌ ATP + L-alanine zwitterion + tRNA(Ala)  (intracellular)
   Genes: CPS0D_0940
   KEGG R03038

17. L-Lysine:tRNALys ligase (AMP-forming), EC 6.1.1.6
   H(+) + ATP + L-lysinium(1+) + MNXM95609 ⇌ diphosphate(3-) + AMP + L-lysyl-tRNA(Lys)  (intracellular)
   Genes: CPS0D_0905
   KEGG R03658

18. L-Leucine:tRNA(Leu) ligase (AMP-forming), EC 6.1.1.4
   H(+) + diphosphate(3-) + AMP + Leu-tRNA(Leu) ⇌ L-leucine zwitterion + ATP + tRNA(Leu)  (intracellular)
   Genes: CPS0D_0661
   KEGG R03657

19. L-Threonine:tRNA(Thr) ligase (AMP-forming), EC 6.1.1.3
   H(+) + diphosphate(3-) + AMP + L-threonyl-tRNA(Thr) ⇌ L-threonine zwitterion + ATP + tRNA(Thr)  (intracellular)
   Genes: CPS0D_1032
   KEGG R03663

20. L-Tryptophan -tRNA(Trp) ligase (AMP-forming), EC 6.1.1.2
   H(+) + diphosphate(3-) + AMP + L-tryptophyl-tRNA(Trp) ⇌ ATP + tRNA(Trp) + L-tryptophan zwitterion  (intracellular)
   Genes: CPS0D_1036
   KEGG R03664

21. L-Tyrosine:tRNA(Tyr) ligase (AMP-forming), EC 6.1.1.1
   H(+) + diphosphate(3-) + AMP + L-tyrosyl-tRNA(Tyr) ⇌ ATP + L-tyrosine zwitterion + tRNA(Tyr)  (intracellular)
   Genes: CPS0D_0476
   KEGG R02918

22. L-proline:tRNA(Pro) ligase (AMP-forming), EC 6.1.1.15
   H(+) + diphosphate(3-) + AMP + L-prolyl-tRNA(Pro) ⇌ L-proline + ATP + tRNA(Pro)  (intracellular)
   Genes: CPS0D_0274
   KEGG R03661